KBase model GCF_000807255.1: Alternate Carbon Metabolism
Organism: Clostridium pasteurianum DSM 525 = ATCC 6013
10 reactions and 8 genes.
The model file names no subsystems; reactions are grouped by the subsystem or pathway that their identifiers have in BiGG, VMH, KEGG or MetaCyc, so a group may be only a fragment of its pathway.

- H2O + LACT <-> D-Glucose + Galactose in the cytosol. Lactose galactohydrolase (EC 3.2.1.108, 3.2.1.23), encoded by CLPA_RS18400.
- H2O + Maltopentaose <-> D-Glucose + Maltotetraose in the cytosol. Maltodextrin glucosidase (maltopentaose), encoded by CLPA_RS15465 and CLPA_RS08780 and CLPA_RS15500.
- H2O + Maltohexaose <-> D-Glucose + Maltopentaose in the cytosol. Maltodextrin glucosidase (maltohexaose), encoded by CLPA_RS15465 and CLPA_RS08780 and CLPA_RS15500.
- H2O + Maltotetraose <-> D-Glucose + Amylotriose in the cytosol. Maltodextrin glucosidase (maltotetraose), encoded by CLPA_RS15465 and CLPA_RS08780 and CLPA_RS15500.
- H2O + Maltoheptaose <-> D-Glucose + Maltohexaose in the cytosol. Maltodextrin glucosidase (maltoheptaose), encoded by CLPA_RS15465 and CLPA_RS08780 and CLPA_RS15500.
- Acetyl-CoA + Maltose -> CoA + Acetyl-maltose in the cytosol. Acetyl-CoA:maltose O-acetyltransferase (EC 2.3.1.79), encoded by CLPA_RS07735.
- NAD + D-mannitol-1-phosphate <-> NADH + H+ + D-fructose-6-phosphate in the cytosol. D-Mannitol-1-phosphate:NAD+ 5-oxidoreductase (EC 1.1.1.17), encoded by CLPA_RS14005.
- Glycolate + Ubiquinone-8 <-> Glyoxalate + Ubiquinol-8 in the cytosol. Glycolate oxidase, encoded by CLPA_RS07245 and CLPA_RS14390.
- Glycolate + Menaquinone 8 -> Glyoxalate + Menaquinol 8 in the cytosol. Glycolate oxidase, encoded by CLPA_RS07245 and CLPA_RS14390.
- Glycolate + 2-Demethylmenaquinone 8 -> Glyoxalate + 2-Demethylmenaquinol 8 in the cytosol. Glycolate oxidase, encoded by CLPA_RS07245 and CLPA_RS14390.